One subsystem of Path2Models BMID000000141504, a genome-scale metabolic model of Francisella tularensis subsp. holarctica (strain OSU18): 8 reactions and 11 genes.
The model assigns no subsystems; reactions are grouped by the KEGG pathway of their KEGG reaction, so a group may be only a fragment of its pathway. Arrows are two-way because the pipeline did not curate directions.

1. Acetyl-CoA:carbon-dioxide ligase (ADP-forming), EC 6.4.1.2
   H(+) + malonyl-CoA(5-) + ADP + phosphate <-> acetyl-CoA(4-) + ATP + bicarbonate  (intracellular)
   Genes: FTH_0295 or FTH_1281 or FTH_1537 or FTH_1538

2. ATP:propanoate phosphotransferase, EC 2.7.2.1, 2.7.2.15
   ATP + propionate <-> propanoyl phosphate + ADP  (intracellular)
   Genes: FTH_0015

3. propanoyl-CoA:phosphate propanoyltransferase, EC 2.3.1.8, 2.3.1.n10
   CoA + propanoyl phosphate <-> propionyl-CoA(4-) + phosphate  (intracellular)
   Genes: FTH_0016

4. Propanoyl-CoA:(acceptor) 2,3-oxidoreductase, EC 1.3.8.7, 1.3.99.3
   Electron-transferring flavoprotein + propionyl-CoA(4-) <-> a reduced electron-transfer flavoprotein + acryloyl-CoA(4-)  (intracellular)
   Genes: FTH_0585

5. Acetoacetate carboxy-lyase (acetone-forming), EC 4.1.1.4
   H(+) + acetoacetate <-> CO(2) + acetone  (intracellular)
   Genes: FTH_1252

6. 1-aminocyclopropane-1-carboxylate aminohydrolase (isomerizing), EC 3.5.99.7
   NH4(+) + 2-oxobutanoate <-> 1-aminocyclopropanecarboxylic acid zwitterion + H2O  (intracellular)
   Genes: FTH_0847

7. Succinate:CoA ligase (ADP-forming), EC 6.2.1.4, 6.2.1.5
   ADP + phosphate + succinyl-CoA(5-) <-> CoA + succinate(2-) + ATP  (intracellular)
   Genes: FTH_1504 or FTH_1505

8. Succinate:CoA ligase (GDP-forming), EC 6.2.1.4
   H(+) + CoA + succinate(2-) + GTP <-> GDP(2-) + phosphate + succinyl-CoA(5-)  (intracellular)
   Genes: FTH_1504 or FTH_1505

Genes: FTH_1504, FTH_1505, FTH_0295, FTH_1281, FTH_1537, FTH_1538, FTH_0016, FTH_0015, FTH_0585, FTH_1252, FTH_0847

Subsystem: Propanoate metabolism